Pathway: Metabolic pathways - Pseudomonas triclosanedens (part 7 of 10)
KEGG pathway ptrl01100
Organism: Pseudomonas triclosanedens (Prokaryotes > Bacteria > other Gammaproteobacteria > Pseudomonas)
Projected from a reference pathway through KEGG orthologs, so not all of it need apply to this organism.
Only part of this genome's gene assignments is listed here.

[Further reactions]
N-Acetyl-L-citrulline <=> L-Citrulline. N-Acetyl-L-citrulline + H2O <=> Acetate + L-Citrulline (R09107, EC 3.5.1.16). Catalysed by acetylornithine deacetylase: argE.
Anthraniloyl-CoA <=> 2-Methylquinolin-4-ol. Anthraniloyl-CoA + 2 Malonyl-CoA <=> 2-Methylquinolin-4-ol + 3 CO2 + 3 CoA (R12049, EC 2.3.1.-). Catalysed by acyl carrier protein: acpP (OU419_19410).
Indoleglycerol phosphate <=> Indole. Indoleglycerol phosphate <=> Indole + D-Glyceraldehyde 3-phosphate (R02340, EC 4.2.1.20). Catalysed by tryptophan synthase alpha chain: trpA; tryptophan synthase beta chain: trpB.
Acetate <=> Acetyl-CoA. ATP + Acetate + CoA <=> AMP + Diphosphate + Acetyl-CoA (R00235, EC 6.2.1.1). Catalysed by acetyl-CoA synthetase: acs (OU419_09540), OU419_12910, acs (OU419_24135).
5,10-Methylenetetrahydrofolate <=> 5-Methyltetrahydrofolate. 5-Methyltetrahydrofolate + NAD+ <=> 5,10-Methylenetetrahydrofolate + NADH + H+ (R07168, EC 1.5.1.54). Catalysed by methylenetetrahydrofolate reductase (NADH): metF (OU419_26280).
L-4-Hydroxyphenylglycine + L-Arginine + L-Serine <=> Nocardicin G. 5 ATP + 3 L-4-Hydroxyphenylglycine + L-Arginine + L-Serine + H2O <=> 5 AMP + 5 Diphosphate + Nocardicin G + L-4-Hydroxyphenylglycyl-L-arginine (R10880). Catalysed by MbtH protein: OU419_13675.
5-Aminopentanal <=> 5-Aminopentanoate. 5-Aminopentanal + NAD+ + H2O <=> 5-Aminopentanoate + NADH + H+ (R12215, EC 1.2.1.19). Catalysed by aminobutyraldehyde dehydrogenase: OU419_11635, OU419_21705, OU419_21730.
Thiamin monophosphate <=> Thiamine. Thiamin monophosphate + H2O <=> Thiamine + Orthophosphate (R02135, EC 3.1.3.1, 3.1.3.100). Catalysed by alkaline phosphatase: OU419_16585; ribosome biogenesis GTPase / thiamine phosphate phosphatase: rsgA (OU419_25660).
2-trans,6-trans-Farnesal <=> Farnesoic acid. 2-trans,6-trans-Farnesal + NAD+ + H2O <=> Farnesoic acid + NADH + H+ (R08146, EC 1.2.1.3). Catalysed by aldehyde dehydrogenase (NAD+): OU419_25105, OU419_28445.
L-Threonine <=> 2-Oxobutanoate. L-Threonine <=> 2-Oxobutanoate + Ammonia (R00996, EC 4.3.1.19). Catalysed by threonine dehydratase: ilvA.
L-Cystathionine <=> L-Cysteine. L-Cystathionine + H2O <=> L-Cysteine + Ammonia + 2-Oxobutanoate (R01001, EC 4.4.1.1). Catalysed by cystathionine gamma-lyase: OU419_02230.
7,8-Dihydroneopterin 3'-triphosphate <=> 6-Pyruvoyltetrahydropterin. 7,8-Dihydroneopterin 3'-triphosphate <=> 6-Pyruvoyltetrahydropterin + Triphosphate (R04286, EC 4.2.3.12). Catalysed by 6-pyruvoyltetrahydropterin/6-carboxytetrahydropterin synthase: queD.
Ammonia <=> L-Glutamine. ATP + L-Glutamate + Ammonia <=> ADP + Orthophosphate + L-Glutamine (R00253, EC 6.3.1.2). Catalysed by glutamine synthetase: OU419_02775, OU419_09735, OU419_10330, OU419_18285, glnA (OU419_26455), OU419_27275, OU419_27285, OU419_28370.
Propanoyl-CoA <=> Propenoyl-CoA. Electron-transferring flavoprotein + Propanoyl-CoA <=> Reduced electron-transferring flavoprotein + Propenoyl-CoA (R04432, EC 1.3.8.1). Catalysed by butyryl-CoA dehydrogenase: OU419_12925.
3-Oxopropanoate <=> Acetyl-CoA. 3-Oxopropanoate + CoA + NAD+ <=> Acetyl-CoA + CO2 + NADH + H+ (R00705, EC 1.2.1.18, 1.2.1.27). Catalysed by malonate-semialdehyde dehydrogenase (acetylating) / methylmalonate-semialdehyde dehydrogenase: OU419_00655, OU419_15835.
3-Oxopropanoate <=> Acetyl-CoA. 3-Oxopropanoate + CoA + NADP+ <=> Acetyl-CoA + CO2 + NADPH + H+ (R00706, EC 1.2.1.18). Catalysed by malonate-semialdehyde dehydrogenase (acetylating) / methylmalonate-semialdehyde dehydrogenase: OU419_00655, OU419_15835.
Reduced FMN <=> FMN. Reduced FMN + NAD+ <=> FMN + NADH + H+ (R05705, EC 1.5.1.36). Catalysed by flavin reductase (NADH): hpaC (OU419_13470).
Acetoacetate <=> (R)-3-Hydroxybutanoate. (R)-3-Hydroxybutanoate + NAD+ <=> Acetoacetate + NADH + H+ (R01361, EC 1.1.1.30). Catalysed by 3-hydroxybutyrate dehydrogenase: OU419_22720.
1-Dephospho-KDO2-lipid A <=> 1-PEtN-KDO2-lipid A. Phosphatidylethanolamine + 1-Dephospho-KDO2-lipid A <=> Diacylglycerol + 1-PEtN-KDO2-lipid A (R12202, EC 2.7.8.43). Catalysed by lipid A ethanolaminephosphotransferase: OU419_07935, OU419_13415.
3-Aminopropanal <=> beta-Alanine. 3-Aminopropanal + NAD+ + H2O <=> beta-Alanine + NADH + H+ (R00904, EC 1.2.1.3). Catalysed by aldehyde dehydrogenase (NAD+): OU419_25105, OU419_28445.
8-Amino-7-(carboxyamino)nonanoate <=> Dethiobiotin. 8-Amino-7-(carboxyamino)nonanoate + ATP <=> Dethiobiotin + ADP + Orthophosphate (R12934, EC 6.3.3.3). Catalysed by dethiobiotin synthetase: bioD.
CDP-4-dehydro-6-deoxy-D-glucose <=> CDP-4-dehydro-3,6-dideoxy-D-glucose. CDP-4-dehydro-3,6-dideoxy-D-glucose + NAD+ + H2O <=> CDP-4-dehydro-6-deoxy-D-glucose + NADH + H+ (R03391, EC 1.17.1.1). Catalysed by CDP-4-dehydro-6-deoxyglucose reductase, E3: OU419_01740.
CDP-4-dehydro-6-deoxy-D-glucose <=> CDP-4-dehydro-3,6-dideoxy-D-glucose. CDP-4-dehydro-3,6-dideoxy-D-glucose + NADP+ + H2O <=> CDP-4-dehydro-6-deoxy-D-glucose + NADPH + H+ (R03392, EC 1.17.1.1). Catalysed by CDP-4-dehydro-6-deoxyglucose reductase, E3: OU419_01740.
1D-myo-Inositol 3-phosphate <=> myo-Inositol. 1D-myo-Inositol 3-phosphate + H2O <=> myo-Inositol + Orthophosphate (R01187, EC 3.1.3.25). Catalysed by myo-inositol-1(or 4)-monophosphatase: suhB (OU419_22130).
(S)-Malate <=> Pyruvate + CO2. (S)-Malate + NADP+ <=> Pyruvate + CO2 + NADPH + H+ (R00216, EC 1.1.1.40). Catalysed by malate dehydrogenase (oxaloacetate-decarboxylating)(NADP+): OU419_02505.
UDP-alpha-D-galactose <=> UDP-glucose. UDP-glucose <=> UDP-alpha-D-galactose (R00291, EC 5.1.3.2). Catalysed by UDP-glucose 4-epimerase: OU419_03625, galE (OU419_05095), OU419_28685.
sn-Glycerol 3-phosphate <=> 1-Acyl-sn-glycerol 3-phosphate. sn-Glycerol 3-phosphate + Acyl-CoA <=> 1-Acyl-sn-glycerol 3-phosphate + CoA (R00851, EC 2.3.1.15). Catalysed by glycerol-3-phosphate O-acyltransferase: plsB (OU419_21455).
1-Acyl-sn-glycerol 3-phosphate <=> Phosphatidate. Phosphatidate + CoA <=> 1-Acyl-sn-glycerol 3-phosphate + Acyl-CoA (R02241, EC 2.3.1.51). Catalysed by 1-acyl-sn-glycerol-3-phosphate acyltransferase: OU419_00025, OU419_20910.
(S)-1-Pyrroline-5-carboxylate <=> L-Proline. L-Proline + NAD+ <=> (S)-1-Pyrroline-5-carboxylate + NADH + H+ (R01248, EC 1.5.1.2). Catalysed by pyrroline-5-carboxylate reductase: proC.
Prephenate <=> 3-(4-Hydroxyphenyl)pyruvate. Prephenate + NAD+ <=> 3-(4-Hydroxyphenyl)pyruvate + CO2 + NADH + H+ (R01728, EC 1.3.1.12). Catalysed by cyclohexadieny/prephenate dehydrogenase / 3-phosphoshikimate 1-carboxyvinyltransferase: OU419_09355.
4-Aminobutanoate <=> Succinate semialdehyde. 4-Aminobutanoate + 2-Oxoglutarate <=> Succinate semialdehyde + L-Glutamate (R01648, EC 2.6.1.19). Catalysed by 5-aminovalerate/4-aminobutyrate aminotransferase: gabT.
Succinate semialdehyde <=> Succinate. Succinate semialdehyde + NAD+ + H2O <=> Succinate + NADH + H+ (R00713, EC 1.2.1.16, 1.2.1.24). Catalysed by succinate-semialdehyde dehydrogenase / glutarate-semialdehyde dehydrogenase: gabD, OU419_07455; succinate-semialdehyde dehydrogenase: OU419_12735.
Succinate semialdehyde <=> Succinate. Succinate semialdehyde + NADP+ + H2O <=> Succinate + NADPH + H+ (R00714, EC 1.2.1.16, 1.2.1.79). Catalysed by succinate-semialdehyde dehydrogenase / glutarate-semialdehyde dehydrogenase: gabD, OU419_07455; succinate-semialdehyde dehydrogenase: OU419_12735.
L-Ornithine <=> D-Ornithine (R00672, EC 5.1.1.10, 5.1.1.12). Catalysed by ornithine racemase: OU419_15090; amino-acid racemase: OU419_07805.
L-Arogenate <=> L-Phenylalanine. L-Arogenate <=> L-Phenylalanine + H2O + CO2 (R00691, EC 4.2.1.51). Catalysed by chorismate mutase / prephenate dehydratase: pheA.
L-Ornithine <=> Putrescine. L-Ornithine <=> Putrescine + CO2 (R00670, EC 4.1.1.17). Catalysed by ornithine decarboxylase: OU419_05230.
D-Arginine <=> 5-Guanidino-2-oxopentanoate. D-Arginine + Acceptor + H2O <=> 5-Guanidino-2-oxopentanoate + Ammonia + Reduced acceptor (R11018, EC 1.4.99.6). Catalysed by D-arginine dehydrogenase: OU419_22395.
UDP-N-acetyl-alpha-D-glucosamine <=> UDP-N-acetyl-D-mannosamine (R00420, EC 5.1.3.14). Catalysed by UDP-N-acetylglucosamine 2-epimerase (non-hydrolysing): wecB (OU419_09700).
Hexadecanoic acid <=> Palmitoyl-CoA. ATP + Hexadecanoic acid + CoA <=> AMP + Palmitoyl-CoA + Diphosphate (R01280, EC 6.2.1.3). Catalysed by long-chain-fatty-acid---CoA ligase: OU419_00240, fadD2 (OU419_08000), fadD1 (OU419_08010), OU419_10880, OU419_11135, OU419_14910.
Ubiquinone + NADH + H+ => Ubiquinol + NAD+. Ubiquinone + NADH + H+ + 4 H+ <=> Ubiquinol + NAD+ + 4 H+ (R11945, EC 7.1.1.2). Catalysed by NADH-quinone oxidoreductase subunit A: ndhC (OU419_17170); NADH-quinone oxidoreductase subunit B: OU419_17175; NADH-quinone oxidoreductase subunit E: nuoE (OU419_17185); NADH-quinone oxidoreductase subunit F: nuoF (OU419_17190); NADH-quinone oxidoreductase subunit G: nuoG (OU419_17195); NADH-quinone oxidoreductase subunit H: nuoH (OU419_17200); NADH-quinone oxidoreductase subunit I: nuoI (OU419_17205); NADH-quinone oxidoreductase subunit J: nuoJ (OU419_17210); NADH-quinone oxidoreductase subunit K: nuoK (OU419_17215); NADH-quinone oxidoreductase subunit L: nuoL (OU419_17220); NADH-quinone oxidoreductase subunit M: nuoM (OU419_17225); NADH-quinone oxidoreductase subunit N: nuoN (OU419_17230); NADH-quinone oxidoreductase subunit C/D: nuoC (OU419_17180).
D-Ribose 5-phosphate <=> 5-Phospho-alpha-D-ribose 1-diphosphate. ATP + D-Ribose 5-phosphate <=> AMP + 5-Phospho-alpha-D-ribose 1-diphosphate (R01049, EC 2.7.6.1). Catalysed by ribose-phosphate pyrophosphokinase: OU419_23690.
Anthranilate <=> Catechol. Anthranilate + Oxygen + NADH + H+ <=> Catechol + Ammonia + CO2 + NAD+ (R00823, EC 1.14.12.1). Catalysed by anthranilate 1,2-dioxygenase ferredoxin reductase component: OU419_14380.
Anthranilate <=> Catechol. Anthranilate + Oxygen + NADPH + H+ <=> Catechol + Ammonia + CO2 + NADP+ (R00825, EC 1.14.12.1). Catalysed by anthranilate 1,2-dioxygenase ferredoxin reductase component: OU419_14380.
2-Oxoadipate <=> Glutaryl-CoA. 2-Oxoadipate + CoA + NAD+ <=> Glutaryl-CoA + CO2 + NADH + H+ (R01933, EC 1.2.1.-). Catalysed by dihydrolipoyl dehydrogenase: lpdA; 2-oxoglutarate dehydrogenase E2 component (dihydrolipoamide succinyltransferase): odhB.
Malonyl-[acyl-carrier protein] + Hexadecanoyl-[acp] <=> 3-Oxostearoyl-[acp]. Hexadecanoyl-[acp] + Malonyl-[acyl-carrier protein] <=> 3-Oxostearoyl-[acp] + Acyl-carrier protein + CO2 (R07762, EC 2.3.1.179, 2.3.1.41). Catalysed by 3-oxoacyl-[acyl-carrier-protein] synthase I: fabB; 3-oxoacyl-[acyl-carrier-protein] synthase II: fabF.
3-Oxostearoyl-[acp] <=> (3R)-3-Hydroxyoctadecanoyl-[acyl-carrier protein]. 3-Oxostearoyl-[acp] + NADPH + H+ <=> (3R)-3-Hydroxyoctadecanoyl-[acyl-carrier protein] + NADP+ (R07763, EC 1.1.1.100). Catalysed by 3-oxoacyl-[acyl-carrier protein] reductase: OU419_05865, OU419_11335, OU419_13295, OU419_14890, OU419_15740, OU419_16375, fabG, OU419_24660, OU419_28360.
(3R)-3-Hydroxyoctadecanoyl-[acyl-carrier protein] <=> (2E)-Octadecenoyl-[acp]. (3R)-3-Hydroxyoctadecanoyl-[acyl-carrier protein] <=> (2E)-Octadecenoyl-[acp] + H2O (R07764, EC 2.3.1.-, 4.2.1.-). Catalysed by 3-hydroxyacyl-[acyl-carrier-protein] dehydratase: fabZ.
(2E)-Octadecenoyl-[acp] <=> Octadecanoyl-[acyl-carrier protein]. (2E)-Octadecenoyl-[acp] + NADH + H+ <=> Octadecanoyl-[acyl-carrier protein] + NAD+ (R07765, EC 1.3.1.9). Catalysed by enoyl-[acyl-carrier protein] reductase I: fabI.
Retinol <=> Retinal. Retinol + NAD+ <=> Retinal + NADH + H+ (R02124, EC 1.1.1.1). Catalysed by S-(hydroxymethyl)glutathione dehydrogenase / alcohol dehydrogenase: OU419_14870, OU419_21215; alcohol dehydrogenase, propanol-preferring: adhP (OU419_28050).
CoA <=> Acyl-carrier protein. CoA + Apo-[acyl-carrier protein] <=> Adenosine 3',5'-bisphosphate + Acyl-carrier protein (R01625, EC 2.7.8.7). Catalysed by enterobactin synthetase component D / holo-[acyl-carrier protein] synthase: OU419_10420.
Acyl-carrier protein <=> Pantetheine 4'-phosphate. Acyl-carrier protein + H2O <=> Pantetheine 4'-phosphate + Apo-[acyl-carrier protein] (R01623, EC 3.1.4.14). Catalysed by acyl carrier protein phosphodiesterase: OU419_23485.
Pantetheine 4'-phosphate <=> Dephospho-CoA. Dephospho-CoA + H2O <=> Pantetheine 4'-phosphate + AMP (R03036, EC 3.6.1.9). Catalysed by nucleoside triphosphate diphosphatase: mazG (OU419_20970).
Acetyl-CoA <=> Malonyl-CoA. Malonyl-CoA <=> Acetyl-CoA + CO2 (R00233, EC 4.1.1.9). Catalysed by malonyl-CoA decarboxylase: OU419_01775.
Acetoacetyl-CoA <=> Acetoacetate. Succinyl-CoA + Acetoacetate <=> Succinate + Acetoacetyl-CoA (R00410, EC 2.8.3.5). Catalysed by 3-oxoacid CoA-transferase subunit A: OU419_13570; 3-oxoacid CoA-transferase subunit B: OU419_13575.
Acetoacetyl-CoA <=> Acetoacetate. ATP + Acetoacetate + CoA <=> AMP + Diphosphate + Acetoacetyl-CoA (R01357, EC 6.2.1.16). Catalysed by acetoacetyl-CoA synthetase: OU419_12670.
Acetoacetyl-CoA <=> (S)-3-Hydroxybutanoyl-CoA. (S)-3-Hydroxybutanoyl-CoA + NADP+ <=> Acetoacetyl-CoA + NADPH + H+ (R01976, EC 1.1.1.157). Catalysed by 3-hydroxybutyryl-CoA dehydrogenase: OU419_00235, paaC.
(S)-3-Hydroxybutanoyl-CoA <=> (R)-3-Hydroxybutanoyl-CoA (R03276, EC 5.1.2.3). Catalysed by 3-hydroxyacyl-CoA dehydrogenase / enoyl-CoA hydratase / 3-hydroxybutyryl-CoA epimerase: OU419_11695; 3-hydroxyacyl-CoA dehydrogenase / enoyl-CoA hydratase / 3-hydroxybutyryl-CoA epimerase / enoyl-CoA isomerase: fadB.
(R)-3-Hydroxybutanoyl-CoA <=> Poly-beta-hydroxybutyrate. n (R)-3-Hydroxybutanoyl-CoA <=> Poly-beta-hydroxybutyrate + n CoA (R04254, EC 2.3.1.304). Catalysed by poly[(R)-3-hydroxyalkanoate] polymerase subunit PhaC: phaC (OU419_02445), phaC (OU419_02455).
Crotonoyl-CoA <=> Butanoyl-CoA. Butanoyl-CoA + NAD+ <=> Crotonoyl-CoA + NADH + H+ (R01171, EC 1.3.1.44). Catalysed by enoyl-[acyl-carrier protein] reductase / trans-2-enoyl-CoA reductase (NAD+): fabV.
3-Oxopropanoate <=> beta-Alanine. L-Alanine + 3-Oxopropanoate <=> Pyruvate + beta-Alanine (R00907, EC 2.6.1.18). Catalysed by beta-alanine--pyruvate transaminase: OU419_00645.
Propanoyl-CoA <=> Propanoyl phosphate. Propanoyl-CoA + Orthophosphate <=> Propanoyl phosphate + CoA (R00921, EC 2.3.1.8). Catalysed by phosphate acetyltransferase: pta.
Methylmalonate <=> (R)-Methylmalonyl-CoA. Methylmalonate + CoA + ATP <=> (R)-Methylmalonyl-CoA + AMP + Diphosphate (R03383, EC 6.2.1.-). Catalysed by malonyl-CoA/methylmalonyl-CoA synthetase: OU419_01780.
Propanoyl-CoA <=> 2-Methylacetoacetyl-CoA. Propanoyl-CoA + Acetyl-CoA <=> CoA + 2-Methylacetoacetyl-CoA (R00927, EC 2.3.1.16). Catalysed by acetyl-CoA acyltransferase: OU419_12880, fadA, OU419_20680.
Propanoyl-CoA <=> Enzyme N6-(S-propyldihydrolipoyl)lysine. Propanoyl-CoA + Enzyme N6-(dihydrolipoyl)lysine <=> CoA + Enzyme N6-(S-propyldihydrolipoyl)lysine (R10998, EC 2.3.1.168). Catalysed by 2-oxoisovalerate dehydrogenase E2 component (dihydrolipoyl transacylase): OU419_13070.
Fumarate <=> L-Aspartate. L-Aspartate <=> Fumarate + Ammonia (R00490, EC 4.3.1.1). Catalysed by aspartate ammonia-lyase: OU419_28060.
L-Glutamate <=> L-Glutamine. L-Glutamine + H2O <=> L-Glutamate + Ammonia (R00256, EC 6.3.5.5). Catalysed by carbamoyl-phosphate synthase large subunit: carB; carbamoyl-phosphate synthase small subunit: carA.
2-Oxoglutaramate <=> 2-Oxoglutarate. 2-Oxoglutaramate + H2O <=> 2-Oxoglutarate + Ammonia (R00269, EC 3.5.1.3). Catalysed by omega-amidase: OU419_22025.
L-Glutamate <=> D-Glutamate (R00260, EC 5.1.1.3). Catalysed by glutamate racemase: murI (OU419_23640).
2-Oxoglutarate <=> L-Glutamate. 2 L-Glutamate + NADP+ <=> L-Glutamine + 2-Oxoglutarate + NADPH + H+ (R00114, EC 1.4.1.13). Catalysed by glutamate synthase (NADPH) large chain: gltB; glutamate synthase (NADPH) small chain: OU419_26085.
L-Glutamate <=> (S)-1-Pyrroline-5-carboxylate. (S)-1-Pyrroline-5-carboxylate + NAD+ + 2 H2O <=> L-Glutamate + NADH + H+ (R00707, EC 1.2.1.88). Catalysed by RHH-type transcriptional regulator, proline utilization regulon repressor / proline dehydrogenase / delta 1-pyrroline-5-carboxylate dehydrogenase: putA.
2-Oxoglutarate <=> L-Glutamate. L-Glutamate + NAD+ + H2O <=> 2-Oxoglutarate + Ammonia + NADH + H+ (R00243, EC 1.4.1.2). Catalysed by glutamate dehydrogenase: OU419_19865.
Glyoxylate <=> 2-Hydroxy-3-oxopropanoate. 2 Glyoxylate <=> 2-Hydroxy-3-oxopropanoate + CO2 (R00013, EC 4.1.1.47). Catalysed by tartronate-semialdehyde synthase: gcl (OU419_10555).
Glyoxylate <=> Glycolate. Glycolate + NADP+ <=> Glyoxylate + NADPH + H+ (R00465, EC 1.1.1.79). Catalysed by glyoxylate/hydroxypyruvate/2-ketogluconate reductase: OU419_22660.
(4R)-4-Hydroxy-2-oxoglutarate <=> L-erythro-4-Hydroxyglutamate. L-erythro-4-Hydroxyglutamate + 2-Oxoglutarate <=> (4R)-4-Hydroxy-2-oxoglutarate + L-Glutamate (R05052, EC 2.6.1.1). Catalysed by aspartate aminotransferase: OU419_20455.
L-erythro-4-Hydroxyglutamate <=> L-1-Pyrroline-3-hydroxy-5-carboxylate. L-1-Pyrroline-3-hydroxy-5-carboxylate + NAD+ + 2 H2O <=> L-erythro-4-Hydroxyglutamate + NADH + H+ (R04444, EC 1.2.1.88). Catalysed by RHH-type transcriptional regulator, proline utilization regulon repressor / proline dehydrogenase / delta 1-pyrroline-5-carboxylate dehydrogenase: putA.
L-erythro-4-Hydroxyglutamate <=> L-1-Pyrroline-3-hydroxy-5-carboxylate. L-1-Pyrroline-3-hydroxy-5-carboxylate + NADP+ + 2 H2O <=> L-erythro-4-Hydroxyglutamate + NADPH + H+ (R04445, EC 1.2.1.88). Catalysed by RHH-type transcriptional regulator, proline utilization regulon repressor / proline dehydrogenase / delta 1-pyrroline-5-carboxylate dehydrogenase: putA.
L-erythro-4-Hydroxyglutamate <=> L-4-Hydroxyglutamate semialdehyde. L-erythro-4-Hydroxyglutamate + NADH + H+ <=> L-4-Hydroxyglutamate semialdehyde + NAD+ + H2O (R05051, EC 1.2.1.88). Catalysed by RHH-type transcriptional regulator, proline utilization regulon repressor / proline dehydrogenase / delta 1-pyrroline-5-carboxylate dehydrogenase: putA.
Pyridoxine <=> Pyridoxine phosphate. ATP + Pyridoxine <=> ADP + Pyridoxine phosphate (R01909, EC 2.7.1.35). Catalysed by pyridoxine kinase: OU419_06765, pdxY (OU419_28395).
Hydroxypyruvate <=> 2-Hydroxy-3-oxopropanoate (R01394, EC 5.3.1.22). Catalysed by hydroxypyruvate isomerase: OU419_07925, hyi (OU419_10550).
Glycine <=> L-Threonine. L-Threonine <=> Glycine + Acetaldehyde (R00751, EC 4.1.2.48). Catalysed by threonine aldolase: ltaE (OU419_09615), OU419_28125.
Ammonia <=> Carbamoyl phosphate. ATP + Ammonia + HCO3- <=> ADP + Carbamoyl phosphate + H2O (R00150, EC 2.7.2.2). Catalysed by carbamate kinase: arcC (OU419_26850).
Oxaloacetate <=> Pyruvate. Oxaloacetate <=> Pyruvate + CO2 (R00217, EC 4.1.1.112). Catalysed by oxaloacetate decarboxylase: OU419_25035.
Pyruvate <=> (S)-Lactate. (S)-Lactate + 2 Ferricytochrome c <=> Pyruvate + 2 Ferrocytochrome c + 2 H+ (R00196, EC 1.1.2.3). Catalysed by L-lactate dehydrogenase (cytochrome): lldD (OU419_24350).
Acetate <=> Acetyl-CoA. ATP + Acetate + CoA <=> ADP + Acetyl-CoA + Orthophosphate (R00229, EC 6.2.1.13). Catalysed by acetate---CoA ligase (ADP-forming): OU419_28460.
Acetate <=> Acetyl adenylate. ATP + Acetate <=> Diphosphate + Acetyl adenylate (R00316, EC 6.2.1.1). Catalysed by acetyl-CoA synthetase: acs, OU419_12910.
Acetyl adenylate <=> Acetyl-CoA. Acetyl adenylate + CoA <=> AMP + Acetyl-CoA (R00236, EC 6.2.1.1). Catalysed by acetyl-CoA synthetase: acs, OU419_12910.
Acetaldehyde <=> Acetate. Acetaldehyde + NAD+ + H2O <=> Acetate + NADH + H+ (R00710, EC 1.2.1.3). Catalysed by aldehyde dehydrogenase (NAD+): OU419_25105, OU419_28445.
Acetaldehyde <=> Phosphonoacetaldehyde. Phosphonoacetaldehyde + H2O <=> Acetaldehyde + Orthophosphate (R00747, EC 3.11.1.1). Catalysed by phosphonoacetaldehyde hydrolase: OU419_12525.
D-Ribose 1,5-bisphosphate <=> 5-Phospho-alpha-D-ribose 1-diphosphate. D-Ribose 1,5-bisphosphate + ATP <=> 5-Phospho-alpha-D-ribose 1-diphosphate + ADP (R06836, EC 2.7.4.23). Catalysed by ribose 1,5-bisphosphokinase: phnN (OU419_09665).
Acetyl phosphate <=> Acetate. Acetyl phosphate + H2O <=> Acetate + Orthophosphate (R00317, EC 3.6.1.7). Catalysed by acylphosphatase: OU419_08395.
Pyruvate <=> Acetyl-CoA. Pyruvate + CoA + NAD+ <=> Acetyl-CoA + CO2 + NADH + H+ (R00209, EC 1.2.1.104). Catalysed by pyruvate dehydrogenase E1 component: aceE (OU419_18225), aceE (OU419_25965); dihydrolipoyl dehydrogenase: lpdA; pyruvate dehydrogenase E2 component (dihydrolipoyllysine-residue acetyltransferase): aceF (OU419_18230), aceF (OU419_25970).
Pyruvate <=> (R)-Lactate. (R)-Lactate + NAD+ <=> Pyruvate + NADH + H+ (R00704, EC 1.1.1.28). Catalysed by D-lactate dehydrogenase: OU419_21005.
Pyruvate <=> L-Cysteine. L-Cysteine + H2O <=> Hydrogen sulfide + Pyruvate + Ammonia (R00782, EC 4.4.1.1, 4.4.1.28). Catalysed by cystathionine gamma-lyase: OU419_02230; L-cysteine desulfidase: OU419_07800.
L-Cystine <=> Thiocysteine. L-Cystine + H2O <=> Pyruvate + Ammonia + Thiocysteine (R02408, EC 4.4.1.1). Catalysed by cystathionine gamma-lyase: OU419_02230.
L-Cysteate <=> 3-Sulfopyruvate. L-Cysteate + 2-Oxoglutarate <=> 3-Sulfopyruvate + L-Glutamate (R02433, EC 2.6.1.1). Catalysed by aspartate aminotransferase: OU419_20455.
D-Alanine <=> D-Alanyl-D-alanine. ATP + 2 D-Alanine <=> ADP + Orthophosphate + D-Alanyl-D-alanine (R01150, EC 6.3.2.4). Catalysed by D-alanine-D-alanine ligase: OU419_05770.
Pyruvate <=> Mercaptopyruvate. Mercaptopyruvate + Thioredoxin <=> Hydrogen sulfide + Pyruvate + Thioredoxin disulfide (R03105, EC 2.8.1.2). Catalysed by thiosulfate/3-mercaptopyruvate sulfurtransferase: OU419_20915, rhdA (OU419_25680).
L-Cysteine <=> D-Cysteine (R00903, EC 5.1.1.10). Catalysed by amino-acid racemase: OU419_07805.
D-Cysteine <=> Pyruvate. D-Cysteine + H2O <=> Hydrogen sulfide + Ammonia + Pyruvate (R01874, EC 4.4.1.15). Catalysed by D-cysteine desulfhydrase: OU419_08185.
3-Sulfinylpyruvate <=> 3-Sulfino-L-alanine. 3-Sulfino-L-alanine + 2-Oxoglutarate <=> 3-Sulfinylpyruvate + L-Glutamate (R02619, EC 2.6.1.1). Catalysed by aspartate aminotransferase: OU419_20455.
L-Cysteine + [Enzyme]-cysteine <=> [Enzyme]-S-sulfanylcysteine. [Enzyme]-cysteine + L-Cysteine <=> [Enzyme]-S-sulfanylcysteine + L-Alanine (R07460, EC 2.8.1.7). Catalysed by cysteine desulfurase: OU419_22110.
Mercaptopyruvate <=> L-Cysteine. L-Cysteine + 2-Oxoglutarate <=> Mercaptopyruvate + Glutamate (R00896, EC 2.6.1.1). Catalysed by aspartate aminotransferase: OU419_20455.
Phosphoenolpyruvate <=> Pyruvate. Nucleoside triphosphate + Pyruvate <=> NDP + Phosphoenolpyruvate (R02320, EC 2.7.1.40). Catalysed by pyruvate kinase: pyk.
Oxaloacetate <=> L-Aspartate. L-Aspartate + H2O + Oxygen <=> Oxaloacetate + Ammonia + Hydrogen peroxide (R00357, EC 1.4.3.16). Catalysed by L-aspartate oxidase: nadB.
Glyoxylate <=> Glycolate. Glycolate + NAD+ <=> Glyoxylate + NADH + H+ (R00717, EC 1.1.1.29). Catalysed by glycerate dehydrogenase: OU419_23050.
2-Oxoglutarate <=> Succinyl-CoA. 2-Oxoglutarate + CoA + NAD+ <=> Succinyl-CoA + CO2 + NADH + H+ (R08549, EC 1.2.1.105). Catalysed by 2-oxoglutarate dehydrogenase E1 component: OU419_17390; dihydrolipoyl dehydrogenase: lpdA; 2-oxoglutarate dehydrogenase E2 component (dihydrolipoamide succinyltransferase): odhB.
L-Glutamine <=> D-Glutamine (R00579, EC 5.1.1.10). Catalysed by amino-acid racemase: OU419_07805.
(3S)-Citramalyl-CoA <=> Itaconyl-CoA. (3S)-Citramalyl-CoA <=> Itaconyl-CoA + H2O (R02491, EC 4.2.1.56). Catalysed by itaconyl-CoA hydratase / mesaconyl-C4 CoA hydratase: OU419_14950.
(3S)-Citramalyl-CoA <=> (S)-2-Methylmalate. Succinyl-CoA + (S)-2-Methylmalate <=> Succinate + (3S)-Citramalyl-CoA (R03154, EC 2.8.3.22). Catalysed by itaconate CoA-transferase: OU419_14935.
5'-Methylthioadenosine <=> 5'-S-Methyl-5'-thioinosine. 5'-Methylthioadenosine + H2O <=> 5'-S-Methyl-5'-thioinosine + Ammonia (R09660, EC 3.5.4.31). Catalysed by 5-methylthioadenosine/S-adenosylhomocysteine deaminase: OU419_09325.
5'-S-Methyl-5'-thioinosine <=> S-Methyl-5-thio-D-ribose 1-phosphate. 5'-S-Methyl-5'-thioinosine + Orthophosphate <=> Hypoxanthine + S-Methyl-5-thio-D-ribose 1-phosphate (R09668, EC 2.4.2.44). Catalysed by 5'-methylthioinosine phosphorylase: OU419_19570.
2-Hydroxy-2,4-pentadienoate <=> 2-Hydroxy-6-oxonona-2,4-diene-1,9-dioate. 2-Hydroxy-2,4-pentadienoate + Succinate <=> 2-Hydroxy-6-oxonona-2,4-diene-1,9-dioate + H2O (R02603, EC 3.7.1.14). Catalysed by 2-hydroxy-6-oxonona-2,4-dienedioate hydrolase: OU419_14745.
2-Hydroxy-2,4-pentadienoate <=> 2-Hydroxy-6-oxoocta-2,4,7-trienoate. 2-Hydroxy-6-oxoocta-2,4,7-trienoate + H2O <=> 2-Hydroxy-2,4-pentadienoate + Acrylic acid (R05362, EC 3.7.1.9). Catalysed by 2-hydroxymuconate-semialdehyde hydrolase: OU419_14635.
2-Methylpropanoyl-CoA <=> 2-Methylprop-2-enoyl-CoA. 2-Methylpropanoyl-CoA + Acceptor <=> 2-Methylprop-2-enoyl-CoA + Reduced acceptor (R02661, EC 1.3.8.1, 1.3.8.7). Catalysed by butyryl-CoA dehydrogenase: OU419_12925; acyl-CoA dehydrogenase: OU419_12935, OU419_18485, OU419_25855, OU419_28465.
2-Methylprop-2-enoyl-CoA <=> (S)-3-Hydroxyisobutyryl-CoA. 2-Methylprop-2-enoyl-CoA + H2O <=> (S)-3-Hydroxyisobutyryl-CoA (R04224, EC 4.2.1.17). Catalysed by enoyl-CoA hydratase: OU419_06690, OU419_13190; 3-hydroxyacyl-CoA dehydrogenase / enoyl-CoA hydratase / 3-hydroxybutyryl-CoA epimerase: OU419_11695; 3-hydroxyacyl-CoA dehydrogenase / enoyl-CoA hydratase / 3-hydroxybutyryl-CoA epimerase / enoyl-CoA isomerase: fadB.
(S)-3-Hydroxyisobutyrate <=> (S)-Methylmalonate semialdehyde. (S)-3-Hydroxyisobutyrate + NAD+ <=> (S)-Methylmalonate semialdehyde + NADH + H+ (R05066, EC 1.1.1.31). Catalysed by 3-hydroxyisobutyrate dehydrogenase: mmsB (OU419_15840).
(S)-Methylmalonate semialdehyde <=> Propanoyl-CoA. (S)-Methylmalonate semialdehyde + CoA + NAD+ <=> Propanoyl-CoA + CO2 + NADH + H+ (R00935, EC 1.2.1.27). Catalysed by malonate-semialdehyde dehydrogenase (acetylating) / methylmalonate-semialdehyde dehydrogenase: OU419_00655, OU419_15835.
(S)-Methylmalonate semialdehyde <=> Methylmalonate. (S)-Methylmalonate semialdehyde + NAD+ + H2O <=> Methylmalonate + NADH + H+ (R03869, EC 1.2.1.3). Catalysed by aldehyde dehydrogenase (NAD+): OU419_25105, OU419_28445.
(S)-Methylmalonate semialdehyde <=> L-3-Aminoisobutanoate. L-Alanine + (S)-Methylmalonate semialdehyde <=> Pyruvate + L-3-Aminoisobutanoate (R04187, EC 2.6.1.18). Catalysed by beta-alanine--pyruvate transaminase: OU419_00645.
2-Methylpropanoyl-CoA <=> [Dihydrolipoyllysine-residue (2-methylpropanoyl)transferase] S-(2-methylpropanoyl)dihydrolipoyllysine. 2-Methylpropanoyl-CoA + Enzyme N6-(dihydrolipoyl)lysine <=> CoA + [Dihydrolipoyllysine-residue (2-methylpropanoyl)transferase] S-(2-methylpropanoyl)dihydrolipoyllysine (R02662, EC 2.3.1.168). Catalysed by 2-oxoisovalerate dehydrogenase E2 component (dihydrolipoyl transacylase): OU419_13070.
D-Phenylalanine <=> Phenylpyruvate. D-Phenylalanine + H2O + Quinone <=> Phenylpyruvate + Ammonia + Hydroquinone (R01374, EC 1.4.5.1). Catalysed by D-amino-acid dehydrogenase: dadA (OU419_27670).
Phenylpyruvate <=> 2-Hydroxyphenylacetate. Phenylpyruvate + Oxygen <=> 2-Hydroxyphenylacetate + CO2 (R01372, EC 1.13.11.27). Catalysed by 4-hydroxyphenylpyruvate dioxygenase: hppD.
2-Phenylacetamide <=> Phenylacetic acid. 2-Phenylacetamide + H2O <=> Phenylacetic acid + Ammonia (R02540, EC 3.5.1.4). Catalysed by amidase: OU419_00870, OU419_01770, OU419_10985, OU419_12790, OU419_13280, OU419_14675.
Phenylacetic acid <=> Phenylacetaldehyde. Phenylacetaldehyde + NAD+ + H2O <=> Phenylacetic acid + NADH + H+ (R02536, EC 1.2.1.39). Catalysed by phenylacetaldehyde dehydrogenase: OU419_12815, OU419_13215.
L-Phenylalanine <=> 2-Phenylacetamide. L-Phenylalanine + Oxygen <=> 2-Phenylacetamide + CO2 (R00698, EC 1.11.1.21). Catalysed by catalase-peroxidase: katG (OU419_15315).
L-Phenylalanine <=> L-Tyrosine. Tetrahydrobiopterin + L-Phenylalanine + Oxygen <=> Dihydrobiopterin + L-Tyrosine + H2O (R01795, EC 1.14.16.1). Catalysed by phenylalanine-4-hydroxylase: phhA (OU419_20445).
4-Hydroxyphenylacetaldehyde <=> 4-Hydroxyphenylacetate. 4-Hydroxyphenylacetaldehyde + NAD+ + H2O <=> 4-Hydroxyphenylacetate + NADH + H+ (R02695, EC 1.2.1.39). Catalysed by phenylacetaldehyde dehydrogenase: OU419_12815, OU419_13215.
4-Hydroxyphenylacetate <=> 3,4-Dihydroxyphenylacetate. 4-Hydroxyphenylacetate + Oxygen + NADH + H+ <=> 3,4-Dihydroxyphenylacetate + NAD+ + H2O (R02698, EC 1.14.14.9). Catalysed by flavin reductase (NADH): hpaC.
